One subsystem of Ralstonia_solanacearum_GMI1000_SEED_model (yw595/SEED), a genome-scale metabolic model of Ralstonia pseudosolanacearum GMI1000: 25 reactions and 15 genes.

1. precorrin-6Y:NADP+ oxidoreductase, EC 1.3.1.54
   NADP + Precorrin 6B ⇌ NADPH + H+ + Precorrin 6A  (cytosol)
   Genes: peg.4058

2. adenosylcobyric acid:(R)-1-aminopropan-2-ol ligase (ADP-forming), EC 6.3.1.10
   ATP + 1-Aminopropan-2-ol + Adenosylcobyric acid ⇌ ADP + Phosphate + H+ + Adenosyl cobinamide  (cytosol)
   Genes: peg.2392

3. Adenosyl cobinamide kinase, EC 2.7.1.156
   ATP + Adenosyl cobinamide ⇌ ADP + H+ + Adenosyl cobinamide phosphate  (cytosol)
   Genes: peg.2391

4. adenosylcobyric acid:(R)-1-aminopropan-2-yl phosphate ligase, EC 6.3.1.10
   ATP + (R)-1-Aminopropan-2-yl phosphate + Adenosylcobyric acid ⇌ ADP + Phosphate + 2 H+ + Adenosyl cobinamide phosphate  (cytosol)
   Genes: peg.2392

5. rxn04413, EC 2.7.1.156
   GTP + Adenosyl cobinamide ⇌ GDP + H+ + Adenosyl cobinamide phosphate  (cytosol)
   Genes: peg.2391

6. ATP:cobinamide Cobeta-adenosyltransferase, EC 2.5.1.17
   ATP + Cobinamide ⇌ Triphosphate + Adenosyl cobinamide  (cytosol)
   Genes: (peg.2663) or (peg.4056)

7. cob(I)alamin adenosyltransferase, EC 2.5.1.17
   ATP + Cbl ⇌ Calomide + Triphosphate  (cytosol)
   Genes: (peg.2663) or (peg.4056)

8. S-Adenosyl-L-methionine:precorrin-4 C20-methyltransferase, EC 2.1.1.130
   S-Adenosyl-L-methionine + H+ + Precorrin 2 ⇌ S-Adenosyl-homocysteine + Precorrin 3A  (cytosol)
   Genes: peg.4061

9. rxn07588, EC 2.1.1.-, 2.1.1.132
   S-Adenosyl-L-methionine + Cobalt-precorrin 6B ⇌ S-Adenosyl-homocysteine + H+ + Cobalt-precorrin 7  (cytosol)
   Genes: peg.4064

10. cobalt-precorrin-4 methyltransferase, EC 2.1.1.133
   S-Adenosyl-L-methionine + Cobalt-precorrin 4 ⇌ S-Adenosyl-homocysteine + Cobalt-precorrin 5  (cytosol)
   Genes: peg.4060

11. S-adenosyl-L-methionine:cobalt-factor-II C20-methyltransferase, EC 2.1.1.151
   S-Adenosyl-L-methionine + Cobalt-precorrin 2 ⇌ S-Adenosyl-homocysteine + H+ + Cobalt-precorrin 3  (cytosol)
   Genes: peg.4061

12. S-Adenosyl-L-methionine:precorrin-3B C17-methyltransferase, EC 2.1.1.131
   S-Adenosyl-L-methionine + Precorrin 3B ⇌ S-Adenosyl-homocysteine + 2 H+ + Precorrin 4  (cytosol)
   Genes: peg.4058

13. rxn07587, EC 2.1.1.195
   S-Adenosyl-L-methionine + Cobalt-precorrin 5B ⇌ S-Adenosyl-homocysteine + H+ + Cobalt-precorrin 6  (cytosol)
   Genes: peg.4062

14. S-Adenosyl-L-methionine:1-precorrin-6Y C5,15-methyltransferase, EC 2.1.1.132
   2 S-Adenosyl-L-methionine + Precorrin 6B ⇌ CO2 + 2 S-Adenosyl-homocysteine + 2 H+ + Precorrin 8  (cytosol)
   Genes: peg.4064

15. S-adenosyl-L-methionine:precorrin-4 C11 methyltransferase, EC 2.1.1.133
   S-Adenosyl-L-methionine + Precorrin 4 ⇌ S-Adenosyl-homocysteine + H+ + Precorrin 5  (cytosol)
   Genes: peg.4060

16. precorrin-3B C17-methyltransferase, EC 2.1.1.131
   S-Adenosyl-L-methionine + Cobalt-precorrin 3 ⇌ S-Adenosyl-homocysteine + H+ + Cobalt-precorrin 4  (cytosol)
   Genes: peg.4058

17. Precorrin 8X 11,12-methylmutase, EC 5.4.1.2
   H+ + Precorrin 8 ⇌ Hydrogenobyrinate  (cytosol)
   Genes: peg.4063

18. Hydrogenobyrinate  <=> Hydrogenobyrinate a,c diamide
   H2O + 2 ATP + 2 L-Glutamine + Hydrogenobyrinate ⇌ 2 ADP + PPi + 2 L-Glutamate + Hydrogenobyrinate diamide  (cytosol)
   Genes: peg.4055

19. rxn06979, EC 6.3.1.-
   2 H2O + 2 ATP + 2 L-Glutamine + Cobyrinate ⇌ 2 ADP + 2 Phosphate + 2 L-Glutamate + 2 H+ + Cob(II)yrinate diamide  (cytosol)
   Genes: peg.4055

20. cob(II)yrinic acid-a,c-diamide:FMN oxidoreductase, EC 1.16.8.1
   FMNH2 + 2 Cob(II)yrinate diamide ⇌ FMN + 2 H+ + 2 Cob(I)yrinate diamide  (cytosol)
   Genes: peg.4054

21. precorrin-6A reductase, EC 1.3.1.54
   NADPH + H+ + Cobalt-precorrin 6 ⇌ NADP + Cobalt-precorrin 6B  (cytosol)
   Genes: peg.4058

22. rxn07586, EC 3.7.1.12
   H2O + Cobalt-precorrin 5 ⇌ H+ + Acetaldehyde + Cobalt-precorrin 5B  (cytosol)
   Genes: peg.4059

23. precorrin-8X methylmutase, EC 5.4.1.2
   Cobalt-precorrin 8 ⇌ Cobyrinate  (cytosol)
   Genes: peg.4063

24. S-Adenosyl-L-methionine:uroporphyrin-III C-methyltransferase, EC 1.3.1.76
   NAD + Precorrin 2 ⇌ NADH + H+ + Sirohydrochlorin  (cytosol)
   Genes: peg.2420

25. sirohydrochlorin cobalt-lyase, EC 4.99.1.3
   2 H+ + Co2+ + Sirohydrochlorin ⇌ Cobalt-precorrin 2  (cytosol)
   Genes: (peg.2418) or (peg.4063)

Genes: peg.4058, peg.2391, peg.4059, peg.2392, peg.4055, peg.4064, peg.4060, peg.4061, peg.4063, peg.2418, peg.2663, peg.4056, peg.4062, peg.4054, peg.2420

Subsystem: Coenzyme B12 biosynthesis